iRJ1321_auto (svooss/iSO1949_N_oceanica-GEM): Amino acid metabolism: Tyrosine metabolism
Organism: an organism or community that the file does not name
19 reactions and 18 genes.

- 0.5 Oxygen + L-Tyrosine → 3,4-Dihydroxy-L-phenylalanine in the cytoplasm. l-tyrosine:oxygen oxidoreductase (EC 1.10.3.1, 1.14.18.1), encoded by Naga_100481g2 or Naga_100010g61.
- 0.5 Oxygen + 3,4-Dihydroxy-L-phenylalanine → H2O + Dopaquinone in the cytoplasm. 3,4-dihydroxy-l-phenylalanine:oxygen oxidoreductase (EC 1.10.3.1, 1.14.18.1), encoded by Naga_100481g2 or Naga_100010g61.
- Dopaquinone + leucodopachrome → 3,4-Dihydroxy-L-phenylalanine + L-Dopachrome in the cytoplasm. spontaneous, no gene assigned.
- H+ + L-Dopachrome → CO2 + 5,6-dihydroxyindole in the cytoplasm. spontaneous, no gene assigned.
- Dopaquinone → H+ + leucodopachrome in the cytoplasm. SPONTANEOUS, no gene assigned.
- Oxygen + L-Tyrosine → H2O + Dopaquinone in the cytoplasm. tyrosinase (EC 1.14.18.1), encoded by Naga_100010g61 or Naga_100481g2.
- Pyruvate + L-Tyrosine → L-Alanine + 3-(4-Hydroxyphenyl)pyruvate in the cytoplasm. phenylalanine(histidine) transaminase (EC 2.6.1.58), encoded by Naga_100019g9.
- H+ + 5-Carboxy-2-oxohept-3-enedioate → CO2 + 2-Hydroxyhepta-2,4-dienedioate in the cytoplasm. 5-oxopent-3-ene-1,2,5-tricarboxylate carboxy-lyase (EC 4.1.1.68), encoded by Naga_100035g38.
- Oxygen + Homogentisate → H+ + 4-Maleylacetoacetate in the cytoplasm. homogentisate 1,2-dioxygenase (EC 1.13.11.5), encoded by Naga_100109g5.
- 4-Maleylacetoacetate → 4-Fumarylacetoacetate in the cytoplasm. maleylacetoacetate isomerase (EC 5.2.1.2), encoded by Naga_100005g32.
- H2O + 4-Fumarylacetoacetate → H+ + Fumarate + Acetoacetate in the cytoplasm. fumarylacetoacetase (EC 3.7.1.2), encoded by Naga_100005g32.
- H2O + NAD+ + 3,4-Dihydroxyphenylglycolaldehyde → H+ + Reduced nicotinamide adenine dinucleotide + 3,4-Dihydroxymandelic acid in the cytoplasm. aldehyde dehydrogenase (nad+) (EC 1.2.1.3), encoded by Naga_100963g2 or Naga_102301g1 or Naga_101241g2 or Naga_100048g7.
- H+ + Reduced nicotinamide adenine dinucleotide + 3,4-Dihydroxyphenylglycolaldehyde ⇌ NAD+ + 3,4-Dihydroxyphenylethyleneglycol in the cytoplasm. alcohol dehydrogenase (EC 1.1.1.1), encoded by Naga_100061g29 or Naga_103117g1 or Naga_102909g1 or Naga_102381g1 or Naga_102303g1 or Naga_101811g1 or Naga_100049g35 or Naga_100002g151.
- H+ + Reduced nicotinamide adenine dinucleotide + 2-(4-Hydroxyphenyl)acetaldehyde → NAD+ + 4-Hydroxyphenylethanol in the cytoplasm. alcohol dehydrogenase (EC 1.1.1.1), encoded by Naga_100061g29 or Naga_103117g1 or Naga_102909g1 or Naga_102381g1 or Naga_102303g1 or Naga_101811g1 or Naga_100049g35 or Naga_100002g151.
- H2O + NAD+ + 3,4-Dihydroxyphenylglycolaldehyde → H+ + Reduced nicotinamide adenine dinucleotide + 3,4-Dihydroxymandelic acid in the mitochondrion. aldehyde dehydrogenase (nad+) (EC 1.2.1.3), encoded by Naga_100963g2 or Naga_102301g1 or Naga_101241g2 or Naga_100048g7.
- H2O + NAD+ + 3-Methoxy-4-hydroxyphenylglycolaldehyde → 2 H+ + Reduced nicotinamide adenine dinucleotide + 3-Methoxy-4-hydroxymandelate in the cytoplasm. aldehyde dehydrogenase (nad+) (EC 1.2.1.3), encoded by Naga_100963g2 or Naga_102301g1 or Naga_101241g2 or Naga_100048g7.
- H2O + NAD+ + 3-Methoxy-4-hydroxyphenylglycolaldehyde → 2 H+ + Reduced nicotinamide adenine dinucleotide + 3-Methoxy-4-hydroxymandelate in the mitochondrion. aldehyde dehydrogenase (nad+) (EC 1.2.1.3), encoded by Naga_100963g2 or Naga_102301g1 or Naga_101241g2 or Naga_100048g7.
- H2O + NAD+ + 3,4-Dihydroxyphenylacetaldehyde → 2 H+ + Reduced nicotinamide adenine dinucleotide + 3,4-Dihydroxyphenylacetate in the cytoplasm. aldehyde dehydrogenase (nad+) (EC 1.2.1.3), encoded by Naga_100963g2 or Naga_102301g1 or Naga_101241g2 or Naga_100048g7.
- H2O + NAD+ + 3,4-Dihydroxyphenylacetaldehyde → 2 H+ + Reduced nicotinamide adenine dinucleotide + 3,4-Dihydroxyphenylacetate in the mitochondrion. aldehyde dehydrogenase (nad+) (EC 1.2.1.3), encoded by Naga_100963g2 or Naga_102301g1 or Naga_101241g2 or Naga_100048g7.

Genes: Naga_100061g29, Naga_103117g1, Naga_102909g1, Naga_102381g1, Naga_102303g1, Naga_101811g1, Naga_100049g35, Naga_100002g151, Naga_100481g2, Naga_100010g61, Naga_100005g32, Naga_100019g9, Naga_100035g38, Naga_100109g5, Naga_100963g2, Naga_102301g1, Naga_101241g2, Naga_100048g7